Biosynthesis of nucleotide sugars - Blastochloris viridis
KEGG pathway bvr01250
Organism: Blastochloris viridis (Prokaryotes > Bacteria > Alphaproteobacteria > Blastochloris)
Genes are placed on KEGG's reference pathway by orthology. The organism may not use every step.
Class: Pathway map

UDP-MurNAc biosynthesis, Fru-6P => UDP-MurNAc (module M00995, complete in this genome):
(1) D-Fructose 6-phosphate => D-Glucosamine 6-phosphate. L-Glutamine + D-Fructose 6-phosphate <=> L-Glutamate + D-Glucosamine 6-phosphate (R00768, EC 2.6.1.16). Catalysed by glutamine---fructose-6-phosphate transaminase (isomerizing): BVIR_1505.
(2) D-Glucosamine 6-phosphate => alpha-D-Glucosamine 1-phosphate. alpha-D-Glucosamine 1-phosphate <=> D-Glucosamine 6-phosphate (R02060, EC 5.4.2.10). Catalysed by phosphoglucosamine mutase: BVIR_3044.
(3) alpha-D-Glucosamine 1-phosphate => N-Acetyl-alpha-D-glucosamine 1-phosphate. Acetyl-CoA + alpha-D-Glucosamine 1-phosphate <=> CoA + N-Acetyl-alpha-D-glucosamine 1-phosphate (R05332, EC 2.3.1.157). Catalysed by bifunctional UDP-N-acetylglucosamine pyrophosphorylase / glucosamine-1-phosphate N-acetyltransferase: BVIR_1504.
(4) N-Acetyl-alpha-D-glucosamine 1-phosphate => UDP-N-acetyl-alpha-D-glucosamine. UTP + N-Acetyl-alpha-D-glucosamine 1-phosphate <=> Diphosphate + UDP-N-acetyl-alpha-D-glucosamine (R00416, EC 2.7.7.23). Catalysed by bifunctional UDP-N-acetylglucosamine pyrophosphorylase / glucosamine-1-phosphate N-acetyltransferase: BVIR_1504.
(5) UDP-N-acetyl-alpha-D-glucosamine => UDP-N-acetyl-3-(1-carboxyvinyl)-D-glucosamine. Phosphoenolpyruvate + UDP-N-acetyl-alpha-D-glucosamine <=> UDP-N-acetyl-3-(1-carboxyvinyl)-D-glucosamine + Orthophosphate (R00660, EC 2.5.1.7). Catalysed by UDP-N-acetylglucosamine 1-carboxyvinyltransferase: BVIR_737.
(6) UDP-N-acetyl-3-(1-carboxyvinyl)-D-glucosamine => UDP-N-acetylmuramate. UDP-N-acetylmuramate + NAD+ <=> UDP-N-acetyl-3-(1-carboxyvinyl)-D-glucosamine + NADH + H+ (R03191, EC 1.3.1.98). Catalysed by UDP-N-acetylmuramate dehydrogenase: BVIR_408. Alternatively: UDP-N-acetylmuramate + NADP+ <=> UDP-N-acetyl-3-(1-carboxyvinyl)-D-glucosamine + NADPH + H+ (R03192, EC 1.3.1.98). Catalysed by UDP-N-acetylmuramate dehydrogenase: BVIR_408.

UDP-Glc biosynthesis, Glc => UDP-Glc (module M00549, complete in this genome):
(1) alpha-D-Glucose => alpha-D-Glucose 6-phosphate. ATP + alpha-D-Glucose <=> ADP + alpha-D-Glucose 6-phosphate (R01786, EC 2.7.1.2). Catalysed by glucokinase: BVIR_2868.
(2) alpha-D-Glucose 6-phosphate => D-Glucose 1-phosphate. D-Glucose 1-phosphate <=> alpha-D-Glucose 6-phosphate (R00959, EC 5.4.2.2). Catalysed by phosphoglucomutase: BVIR_2756; phosphomannomutase / phosphoglucomutase: BVIR_2757.
(3) D-Glucose 1-phosphate => UDP-glucose. UTP + D-Glucose 1-phosphate <=> Diphosphate + UDP-glucose (R00289, EC 2.7.7.9). Catalysed by UTP--glucose-1-phosphate uridylyltransferase: BVIR_2576.

GDP-Man biosynthesis, Fru-6P => GDP-Man (module M01000, complete in this genome):
(1) D-Fructose 6-phosphate <=> D-Mannose 6-phosphate. D-Mannose 6-phosphate <=> D-Fructose 6-phosphate (R00772, EC 5.3.1.8). Catalysed by mannose-1-phosphate guanylyltransferase / mannose-6-phosphate isomerase: BVIR_2597, BVIR_2731.
(2) D-Mannose 6-phosphate <=> D-Mannose 1-phosphate (R01818, EC 5.4.2.8). Catalysed by phosphomannomutase / phosphoglucomutase: BVIR_2757.
(3) D-Mannose 1-phosphate => GDP-mannose. GTP + D-Mannose 1-phosphate <=> Diphosphate + GDP-mannose (R00885, EC 2.7.7.13). Catalysed by mannose-1-phosphate guanylyltransferase / mannose-6-phosphate isomerase: BVIR_2597, BVIR_2731.

UDP-GlcA/GalA biosynthesis, UDP-Glc => UDP-GlcA => UDP-GalA (module M00999, complete in this genome):
(1) UDP-glucose => UDP-glucuronate. UDP-glucose + H2O + 2 NAD+ <=> UDP-glucuronate + 2 NADH + 2 H+ (R00286, EC 1.1.1.22). Catalysed by UDPglucose 6-dehydrogenase: BVIR_2751.
(2) UDP-glucuronate <=> UDP-D-galacturonate (R01385, EC 5.1.3.6). Catalysed by UDP-glucuronate 4-epimerase: BVIR_925.

CMP-KDO biosynthesis, ribulose-5P => CMP-KDO (module M00063, partly present):
(1) D-Ribulose 5-phosphate => D-Arabinose 5-phosphate. D-Arabinose 5-phosphate <=> D-Ribulose 5-phosphate (R01530, EC 5.3.1.13). Catalysed by arabinose-5-phosphate isomerase: BVIR_2579.
(2) D-Arabinose 5-phosphate => 3-Deoxy-D-manno-octulosonate 8-phosphate. 3-Deoxy-D-manno-octulosonate 8-phosphate + Orthophosphate <=> Phosphoenolpyruvate + D-Arabinose 5-phosphate + H2O (R03254, EC 2.5.1.55). Catalysed by 2-dehydro-3-deoxyphosphooctonate aldolase (KDO 8-P synthase): BVIR_1936.
(3) 3-Deoxy-D-manno-octulosonate 8-phosphate => 3-Deoxy-D-manno-octulosonate. Reaction R03350. No gene is listed for this step.
(4) 3-Deoxy-D-manno-octulosonate => CMP-3-deoxy-D-manno-octulosonate. CTP + 3-Deoxy-D-manno-octulosonate <=> Diphosphate + CMP-3-deoxy-D-manno-octulosonate (R03351, EC 2.7.7.38). Catalysed by 3-deoxy-manno-octulosonate cytidylyltransferase (CMP-KDO synthetase): BVIR_2775.

ADP-LDmanHep biosynthesis, sedoheptulose-7P => ADP-LDmanHep (module M00064, partly present):
(1) Sedoheptulose 7-phosphate => D-glycero-beta-D-manno-Heptose 7-phosphate. Reaction R05645. No gene is listed for this step.
(2) D-glycero-beta-D-manno-Heptose 7-phosphate => D-glycero-beta-D-manno-Heptose 1,7-bisphosphate. ATP + D-glycero-beta-D-manno-Heptose 7-phosphate <=> ADP + D-glycero-beta-D-manno-Heptose 1,7-bisphosphate (R05646, EC 2.7.1.167). Catalysed by D-beta-D-heptose 7-phosphate kinase / D-beta-D-heptose 1-phosphate adenosyltransferase: BVIR_2149.
(3) D-glycero-beta-D-manno-Heptose 1,7-bisphosphate => D-glycero-beta-D-manno-Heptose 1-phosphate. D-glycero-beta-D-manno-Heptose 1,7-bisphosphate + H2O <=> D-glycero-beta-D-manno-Heptose 1-phosphate + Orthophosphate (R05647, EC 3.1.3.82). Catalysed by D-glycero-D-manno-heptose 1,7-bisphosphate phosphatase: BVIR_2150.
(4) D-glycero-beta-D-manno-Heptose 1-phosphate => ADP-D-glycero-beta-D-manno-heptose. ATP + D-glycero-beta-D-manno-Heptose 1-phosphate <=> Diphosphate + ADP-D-glycero-beta-D-manno-heptose (R05644, EC 2.7.7.70). Catalysed by D-beta-D-heptose 7-phosphate kinase / D-beta-D-heptose 1-phosphate adenosyltransferase: BVIR_2149.
(5) ADP-D-glycero-beta-D-manno-heptose => ADP-L-glycero-beta-D-manno-heptose. Reaction R05176. No gene is listed for this step.

UDP-MurNAc biosynthesis, anhMurNAc => UDP-MurNAc (module M00996, partly present):
(1) 1,6-Anhydro-N-acetyl-beta-muramate => N-Acetylmuramic acid 6-phosphate. ATP + 1,6-Anhydro-N-acetyl-beta-muramate + H2O <=> ADP + N-Acetylmuramic acid 6-phosphate (R12755, EC 2.7.1.170). Catalysed by anhydro-N-acetylmuramic acid kinase: BVIR_1127.
(2) N-Acetylmuramic acid 6-phosphate => N-Acetylmuramate. Reaction R11785. No gene is listed for this step.
(3) N-Acetylmuramate => N-Acetylmuramic acid alpha-1-phosphate. N-Acetylmuramate + ATP <=> N-Acetylmuramic acid alpha-1-phosphate + ADP (R11024, EC 2.7.1.221). Catalysed by N-acetylmuramate 1-kinase: BVIR_3192.
(4) N-Acetylmuramic acid alpha-1-phosphate => UDP-N-acetylmuramate. N-Acetylmuramic acid alpha-1-phosphate + UTP <=> UDP-N-acetylmuramate + Diphosphate (R11025, EC 2.7.7.99). Catalysed by N-acetyl-alpha-D-muramate 1-phosphate uridylyltransferase: BVIR_3193.

UDP-GalNAcA biosynthesis, UDP-GlcNAc => UDP-GalNAcA (module M01036, partly present):
(1) UDP-N-acetyl-alpha-D-glucosamine => UDP-N-acetyl-2-amino-2-deoxy-D-glucuronate. UDP-N-acetyl-alpha-D-glucosamine + 2 NAD+ + H2O <=> UDP-N-acetyl-2-amino-2-deoxy-D-glucuronate + 2 NADH + 2 H+ (R00421, EC 1.1.1.136). Catalysed by UDP-N-acetyl-D-glucosamine/UDP-N-acetyl-D-galactosamine dehydrogenase: BVIR_921.
(2) UDP-N-acetyl-2-amino-2-deoxy-D-glucuronate <=> UDP-N-acetyl-D-galactosaminuronic acid. Reaction R08706. No gene is listed for this step.
(3) From the substrate of step 1: UDP-N-acetyl-alpha-D-glucosamine <=> UDP-N-acetyl-D-galactosamine. Reaction R00418. No gene is listed for this step.
(4) UDP-N-acetyl-D-galactosamine => UDP-N-acetyl-D-galactosaminuronic acid. UDP-N-acetyl-D-galactosamine + 2 NAD+ + H2O <=> UDP-N-acetyl-D-galactosaminuronic acid + 2 NADH + 2 H+ (R06894, EC 1.1.1.-). Catalysed by UDP-N-acetyl-D-glucosamine/UDP-N-acetyl-D-galactosamine dehydrogenase: BVIR_921.

Further reactions:
* D-Glucose 1-phosphate => CDP-glucose. CTP + D-Glucose 1-phosphate <=> Diphosphate + CDP-glucose (R00956, EC 2.7.7.33). Catalysed by glucose-1-phosphate cytidylyltransferase: BVIR_640.
* UDP-2-acetamido-2-deoxy-alpha-D-ribo-hex-3-uluronate => UDP-2-acetamido-3-amino-2,3-dideoxy-alpha-D-glucuronate. UDP-2-acetamido-2-deoxy-alpha-D-ribo-hex-3-uluronate + L-Glutamate <=> UDP-2-acetamido-3-amino-2,3-dideoxy-alpha-D-glucuronate + 2-Oxoglutarate (R10141, EC 2.6.1.98). Catalysed by UDP-2-acetamido-2-deoxy-ribo-hexuluronate aminotransferase: BVIR_932.
* dTDP-4-oxo-6-deoxy-D-glucose <=> dTDP-4-dehydro-beta-L-rhamnose (R06514, EC 5.1.3.13). Catalysed by dTDP-4-dehydrorhamnose 3,5-epimerase: BVIR_642.
* D-glycero-alpha-D-manno-Heptose 1,7-bisphosphate => D-glycero-alpha-D-manno-Heptose 1-phosphate. D-glycero-alpha-D-manno-Heptose 1,7-bisphosphate + H2O <=> D-glycero-alpha-D-manno-Heptose 1-phosphate + Orthophosphate (R09771, EC 3.1.3.83). Catalysed by D-glycero-D-manno-heptose 1,7-bisphosphate phosphatase: BVIR_2150.
* UDP-glucose <=> UDP-alpha-D-galactose (R00291, EC 5.1.3.2). Catalysed by UDP-glucose 4-epimerase: BVIR_2575.
* D-Glucose 1-phosphate => ADP-glucose. ATP + D-Glucose 1-phosphate <=> Diphosphate + ADP-glucose (R00948, EC 2.7.7.27). Catalysed by glucose-1-phosphate adenylyltransferase: BVIR_106.
* alpha-D-Glucose 6-phosphate <=> D-Fructose 6-phosphate (R13199, EC 5.3.1.9). Catalysed by glucose-6-phosphate isomerase: BVIR_2795.
* N-Acetyl-D-glucosamine => N-Acetyl-alpha-D-glucosamine 1-phosphate. N-Acetyl-D-glucosamine + ATP <=> N-Acetyl-alpha-D-glucosamine 1-phosphate + ADP (R08968, EC 2.7.1.162, 2.7.1.-). Catalysed by N-acetylmuramate 1-kinase: BVIR_3192.

Modules complete in this genome:
* UDP-Glc biosynthesis, Glc => UDP-Glc (M00549)
* UDP-GlcNAc biosynthesis, prokaryotes, Fru-6P => UDP-GlcNAc (M00909)
* UDP-MurNAc biosynthesis, Fru-6P => UDP-MurNAc (M00995)
* UDP-GlcA/GalA biosynthesis, UDP-Glc => UDP-GlcA => UDP-GalA (M00999)
* GDP-Man biosynthesis, Fru-6P => GDP-Man (M01000)
